Arginine and proline metabolism in Brachyspira pilosicoli WesB
Subsystem of Path2Models BMID000000142505, a genome-scale metabolic model of Brachyspira pilosicoli WesB. It holds 28 reactions and 19 genes.
The model assigns no subsystems; reactions are grouped by the KEGG pathway of their KEGG reaction, so a group may be only a fragment of its pathway. Arrows are two-way because the pipeline did not curate directions.

reaction | equation | compartment | EC | gene rule | PMID
MNXR1064_i: ATP:carbamate phosphotransferase | 2 H(+) + carbamoyl phosphate(2-) + ADP ⇌ CO(2) + NH4(+) + ATP | intracellular | 2.7.2.2 | WESB_2041 | -
MNXR6370_i: Carbon-dioxide:ammonia ligase (ADP-forming,carbamate-phosphorylating) | 3 H(+) + carbamoyl phosphate(2-) + 2 ADP + phosphate ⇌ CO(2) + NH4(+) + H2O + 2 ATP | intracellular | 6.3.4.16 | WESB_2041 | -
MNXR33333_i: L-Glutamate:NADP+ oxidoreductase (deaminating) | H2O + NADP(+) + L-glutamate ⇌ H(+) + NH4(+) + 2-oxoglutarate + NADPH | intracellular | 1.4.1.13, 1.4.1.2, 1.4.1.3, 1.4.1.4 | WESB_0103 or WESB_1083 or WESB_1738 | -
MNXR30610_i: N2-Acetyl-L-ornithine:2-oxoglutarate aminotransferase | 2-oxoglutarate + N(2)-acetyl-L-ornithine zwitterion ⇌ 2-acetamido-5-oxopentanoate + L-glutamate | intracellular | 2.6.1.11 | WESB_1049 | -
MNXR571_i: N-acetyl-L-glutamate-5-semialdehyde:NADP+ 5-oxidoreductase (phosphrylating) | H(+) + N-acetyl-L-gamma-glutamyl phosphate(3-) + NADPH ⇌ 2-acetamido-5-oxopentanoate + NADP(+) + phosphate | intracellular | 1.2.1.38 | WESB_1052 | -
MNXR55820_i: L-Proline:NADP+ 5-oxidoreductase | 2 H(+) + (S)-1-pyrroline-5-carboxylate + NADPH ⇌ L-proline + NADP(+) | intracellular | 1.5.1.2 | WESB_1527 | -
MNXR3012_i: trans-4-Hydroxy-L-proline:NADP+ 5-oxidoreductase | H(+) + H(+) + NADPH + 1-pyrroline-3-hydroxy-5-carboxylate ⇌ NADP(+) + trans-4-hydroxy-L-proline zwitterion | intracellular | 1.5.1.12, 1.5.1.2 | WESB_1527 | -
MNXR3011_i: trans-4-Hydroxy-L-proline:NAD+ 5-oxidoreductase | H(+) + H(+) + NADH(2-) + 1-pyrroline-3-hydroxy-5-carboxylate ⇌ NAD(+) + trans-4-hydroxy-L-proline zwitterion | intracellular | 1.5.1.12, 1.5.1.2 | WESB_1527 | -
MNXR59472_i: trans-4-Hydroxy-L-proline:(acceptor) oxidoreductase | H(+) + FADH2 + 1-pyrroline-3-hydroxy-5-carboxylate ⇌ trans-4-hydroxy-L-proline zwitterion + FAD | intracellular | 1.5.-.-, 1.5.1.12, 1.5.99.8 | WESB_1527 | -
MNXR4062_i: L-Proline:NAD+ 5-oxidoreductase | H(+) + H(+) + NADH(2-) + (S)-1-pyrroline-5-carboxylate ⇌ L-proline + NAD(+) | intracellular | 1.5.1.2, 1.5.99.8 | WESB_1527 | -
MNXR32818_i: L-glutamate:NAD+ oxidoreductase (deaminating) | H2O + NAD(+) + L-glutamate ⇌ H(+) + NADH(2-) + NH4(+) + 2-oxoglutarate | intracellular | 1.4.1.2, 1.4.1.3, 1.4.1.4 | WESB_0103 or WESB_1083 or WESB_1738 | -
MNXR59766_i: L-erythro-4-hydroxyglutamate:2-oxoglutarate aminotransferase | 2-oxoglutarate + 4-hydroxy-L-glutamate(1-) ⇌ L-glutamate + D-4-hydroxy-2-oxoglutarate | intracellular | 2.6.1.1, 2.6.1.23 | WESB_1083 | -
MNXR56317_i: D-4-Hydroxy-2-oxoglutarate glyoxylate-lyase | pyruvate + glyoxylate ⇌ D-4-hydroxy-2-oxoglutarate | intracellular | 4.1.1.3, 4.1.2.14, 4.1.3.16 | WESB_1471 or WESB_1473 or WESB_1773 | -
MNXR59767_i: D-Aspartate:2-oxoglutarate aminotransferase | 4-hydroxy-L-glutamate(1-) + oxaloacetate ⇌ D-4-hydroxy-2-oxoglutarate + D-aspartate(1-) | intracellular | 2.6.1.21 | WESB_1083 | -
MNXR32767_i: L-Glutamate:ammonia ligase (ADP-forming) | H(+) + L-glutamine zwitterion + ADP + phosphate ⇌ NH4(+) + ATP + L-glutamate | intracellular | 6.3.1.2 | WESB_1521 | -
MNXR30582_i: acetyl-CoA:L-glutamate N-acetyltransferase | H(+) + CoA + N-acetyl-L-glutamate(2-) ⇌ acetyl-CoA(4-) + L-glutamate | intracellular | 2.1.4.1, 2.3.1.1 | WESB_1051 or WESB_2430 | -
MNXR33559_i: N2-Acetyl-L-ornithine:L-glutamate N-acetyltransferase | L-ornithinium(1+) + N-acetyl-L-glutamate(2-) ⇌ N(2)-acetyl-L-ornithine zwitterion + L-glutamate | intracellular | 2.3.1.35 | WESB_1051 or WESB_2430 or WESB_0408 | -
MNXR437_i: N2-Acetyl-L-ornithine amidohydrolase | H2O + N(2)-acetyl-L-ornithine zwitterion ⇌ L-ornithinium(1+) + acetate | intracellular | 3.5.1.14, 3.5.1.16 | WESB_0408 or WESB_1051 or WESB_2430 | -
MNXR2742_i: L-Arginine:glycine amidinotransferase | L-ornithinium(1+) + guanidinoacetic acid zwitterion ⇌ glycine + L-argininium(1+) | intracellular | 2.1.4.1 | WESB_1480 | -
MNXR780_i: L-Arginine amidinohydrolase | H2O + L-argininium(1+) ⇌ L-ornithinium(1+) + urea | intracellular | 3.5.3.1 | WESB_2122 | -
MNXR14924_i: L-Arginine:4-aminobutanoate amidinotransferase | L-ornithinium(1+) + 4-guanidinobutanoic acid zwitterion ⇌ 4-aminobutanoate + L-argininium(1+) | intracellular | 2.1.4.1 | WESB_1480 | -
MNXR2848_i: 4-Guanidinobutanoate amidinohydrolase | urea + 4-aminobutanoate ⇌ 4-guanidinobutanoic acid zwitterion + H2O | intracellular | 3.5.3.7 | WESB_1480 | -
MNXR8886_i: N-acetyl-L-citrulline amidohydrolase | H2O + N-acetyl-L-citrullinate ⇌ L-citrulline zwitterion + acetate | intracellular | 3.5.1.16, 3.5.1.- | WESB_0408 | -
MNXR32778_i: ATP:L-glutamate 5-phosphotransferase | ATP + L-glutamate ⇌ L-gamma-glutamyl phosphate(2-) + ADP | intracellular | 2.7.2.11 | WESB_0795 | -
MNXR2454_i: L-glutamate-5-semialdehyde:NADP+ 5-oxidoreductase (phosphorylating) | H(+) + L-gamma-glutamyl phosphate(2-) + NADPH ⇌ L-glutamic 5-semialdehyde zwitterion + NADP(+) + phosphate | intracellular | 1.2.1.41 | WESB_1515 | -
MNXR32746_i: L-Glutamine amidohydrolase | H2O + L-glutamine zwitterion ⇌ NH4(+) + L-glutamate | intracellular | 1.4.1.13, 1.4.7.1, 3.5.1.2, 3.5.1.38, 4.3.3.6, 6.3.5.4, 6.3.5.5 | WESB_1521 | -
MNXR56693_i: L-proline:(acceptor) oxidoreductase | H(+) + AH2 + (S)-1-pyrroline-5-carboxylate ⇌ L-proline + an oxidized electron acceptor | intracellular | 1.5.99.8 | WESB_1527 | -
MNXR382_i: ATP:N-acetyl-L-glutamate 5-phosphotransferase | ATP + N-acetyl-L-glutamate(2-) ⇌ N-acetyl-L-gamma-glutamyl phosphate(3-) + ADP | intracellular | 2.7.2.8 | WESB_1050 | -